Cardiolipin Biosynthesis CL(18:1(11Z)/22:5(7Z,10Z,13Z,16Z,19Z)/22:5(7Z,10Z,13Z,16Z,19Z)/18:2(9Z,12Z)) (SMP0028842, PW029719)

Organism: Homo sapiens
Category: Metabolic

Description:
Cardiolipin (CL) is an important component of the inner mitochondrial membrane where it constitutes about 20% of the total lipid composition. It is essential for the optimal function of numerous enzymes that are involved in mitochondrial energy metabolism. (Wikipedia) Cardiolipin biosynthesis occurs mainly in the mitochondria, but there also exists an alternative synthesis route for CDP-diacylglycerol that takes place in the endoplasmic reticulum. This second route may supplement this pathway. All membrane-localized enzymes are coloured dark green in the image. First, dihydroxyacetone phosphate (or glycerone phosphate) from glycolysis is used by the cytosolic enzyme glycerol-3-phosphate dehydrogenase [NAD(+)] to synthesize sn-glycerol 3-phosphate. Second, the mitochondrial outer membrane enzyme glycerol-3-phosphate acyltransferase esterifies an acyl-group to the sn-1 position of sn-glycerol 3-phosphate to form 1-acyl-sn-glycerol 3-phosphate (lysophosphatidic acid or LPA). Third, the enzyme 1-acyl-sn-glycerol-3-phosphate acyltransferase converts LPA into phosphatidic acid (PA or 1,2-diacyl-sn-glycerol 3-phosphate) by esterifying an acyl-group to the sn-2 position of the glycerol backbone. PA is then transferred to the inner mitochondrial membrane to continue cardiolipin synthesis. Fourth, magnesium-dependent phosphatidate cytidylyltransferase catalyzes the conversion of PA into CDP-diacylglycerol. Fifth, CDP-diacylglycerol--glycerol-3-phosphate 3-phosphatidyltransferase synthesizes phosphatidylglycerophosphate (PGP). Sixth, phosphatidylglycerophosphatase and protein-tyrosine phosphatase dephosphorylates PGP to form phosphatidylglycerol (PG). Last, cardiolipin synthase catalyzes the synthesis of cardiolipin by transferring a phosphatidyl group from a second CDP-diacylglycerol to PG. It requires a divalent metal cation cofactor.

Reactions:
1. NADH + Dihydroxyacetone phosphate + Hydrogen Ion => NAD + Glycerol 3-phosphate; catalysed by Glycerol-3-phosphate dehydrogenase [NAD(+)], cytoplasmic (GPD1)
2. Glycerol 3-phosphate + cis-Vaccenoyl-CoA => Coenzyme A + LPA(18:1(11Z)/0:0); catalysed by Glycerol-3-phosphate acyltransferase 1, mitochondrial (GPAM)
3. Clupanodonoyl-CoA + LPA(18:1(11Z)/0:0) => Coenzyme A + PA(18:1(11Z)/22:5(7Z,10Z,13Z,16Z,19Z)); catalysed by 1-acyl-sn-glycerol-3-phosphate acyltransferase epsilon (AGPAT5)
4. Cytidine triphosphate + PA(18:1(11Z)/22:5(7Z,10Z,13Z,16Z,19Z)) => CDP-DG(18:1(11Z)/22:5(7Z,10Z,13Z,16Z,19Z)) + Pyrophosphate; catalysed by Phosphatidate cytidylyltransferase 2 (CDS2); EC 2.7.7.41
5. CDP-DG(18:1(11Z)/22:5(7Z,10Z,13Z,16Z,19Z)) + Glycerol 3-phosphate => Cytidine monophosphate + PGP(18:1(11Z)/22:5(7Z,10Z,13Z,16Z,19Z)); catalysed by CDP-diacylglycerol--glycerol-3-phosphate 3-phosphatidyltransferase, mitochondrial (PGS1); EC 2.7.8.5
6. Water + PGP(18:1(11Z)/22:5(7Z,10Z,13Z,16Z,19Z)) => Phosphate + PG(18:1(11Z)/22:5(7Z,10Z,13Z,16Z,19Z)); catalysed by Phosphatidylglycerophosphatase and protein-tyrosine phosphatase 1 (PTPMT1)
7. CDP-DG(22:5(7Z,10Z,13Z,16Z,19Z)/18:2(9Z,12Z)) + PG(18:1(11Z)/22:5(7Z,10Z,13Z,16Z,19Z)) => Cytidine monophosphate + CL(18:1(11Z)/22:5(7Z,10Z,13Z,16Z,19Z)/22:5(7Z,10Z,13Z,16Z,19Z)/18:2(9Z,12Z)); catalysed by Cardiolipin synthase (CRLS1)

Linked pathways:
Glycolysis via Dihydroxyacetone phosphate

Proteins:
Phosphatidate cytidylyltransferase 2 (CDS2, O95674); Cardiolipin synthase (CRLS1, Q9UJA2); CDP-diacylglycerol--glycerol-3-phosphate 3-phosphatidyltransferase, mitochondrial (PGS1, Q32NB8); Glycerol-3-phosphate acyltransferase 1, mitochondrial (GPAM, Q9HCL2); Glycerol-3-phosphate dehydrogenase [NAD(+)], cytoplasmic (GPD1, P21695); Phosphatidylglycerophosphatase and protein-tyrosine phosphatase 1 (PTPMT1, Q8WUK0); 1-acyl-sn-glycerol-3-phosphate acyltransferase epsilon (AGPAT5, Q9NUQ2)

Metabolites:
CDP-DG(18:1(11Z)/22:5(7Z,10Z,13Z,16Z,19Z)); CDP-DG(22:5(7Z,10Z,13Z,16Z,19Z)/18:2(9Z,12Z)); CL(18:1(11Z)/22:5(7Z,10Z,13Z,16Z,19Z)/22:5(7Z,10Z,13Z,16Z,19Z)/18:2(9Z,12Z)); Clupanodonoyl-CoA; Coenzyme A; Cytidine monophosphate; Cytidine triphosphate; Dihydroxyacetone phosphate; Glycerol 3-phosphate; Hydrogen Ion; LPA(18:1(11Z)/0:0); NAD; NADH; PA(18:1(11Z)/22:5(7Z,10Z,13Z,16Z,19Z)); PG(18:1(11Z)/22:5(7Z,10Z,13Z,16Z,19Z)); PGP(18:1(11Z)/22:5(7Z,10Z,13Z,16Z,19Z)); Phosphate; Pyrophosphate; Water; cis-Vaccenoyl-CoA

References:
PMID 16678169, PMID 21173190, PMID 22409430, PMID 18238778, PMID 16460752, PMID 24549054, PMID 7772607, PMID 14702039, PMID 17974005